A KEGG organism pathway
Organism: Streptomyces incarnatus (Prokaryotes > Bacteria > Actinomycetota > Streptomyces)
Genes are placed on KEGG's reference pathway by orthology. The organism may not use every step.

Reaction sequence 1 (genes listed for only part of it)
1) p-Xylene => 4-Methylbenzyl alcohol. Reaction R05288. No gene is listed for this step.
2) 4-Methylbenzyl alcohol => p-Tolualdehyde. 4-Methylbenzyl alcohol + NAD+ <=> p-Tolualdehyde + NADH + H+ (R05282, EC 1.1.1.90). Catalysed by aryl-alcohol dehydrogenase: ABB07_37145.
3) p-Tolualdehyde => Toluate. p-Tolualdehyde + NADP+ + H2O <=> Toluate + NADPH + H+ (R05289, EC 1.2.1.28). Catalysed by benzaldehyde dehydrogenase (NAD): ABB07_03675.
4) New starting compound: o-Xylene => 2-Methylbenzyl alcohol. Reaction R05442. No gene is listed for this step.
5) 2-Methylbenzyl alcohol => 2-Methylbenzaldehyde. 2-Methylbenzyl alcohol + NAD+ <=> 2-Methylbenzaldehyde + NADH + H+ (R05348, EC 1.1.1.90). Catalysed by aryl-alcohol dehydrogenase: ABB07_37145.
6) 2-Methylbenzaldehyde => o-Toluate. 2-Methylbenzaldehyde + NADP+ + H2O <=> o-Toluate + NADPH + H+ (R05663, EC 1.2.1.28). Catalysed by benzaldehyde dehydrogenase (NAD): ABB07_03675.
7) New starting compound: m-Xylene => 3-Methylbenzyl alcohol. Reaction R05443. No gene is listed for this step.
8) 3-Methylbenzyl alcohol => 3-Methylbenzaldehyde. 3-Methylbenzyl alcohol + NAD+ <=> 3-Methylbenzaldehyde + NADH + H+ (R05347, EC 1.1.1.90). Catalysed by aryl-alcohol dehydrogenase: ABB07_37145.
9) 3-Methylbenzaldehyde => m-Methylbenzoate. 3-Methylbenzaldehyde + NADP+ + H2O <=> m-Methylbenzoate + NADPH + H+ (R05664, EC 1.2.1.28). Catalysed by benzaldehyde dehydrogenase (NAD): ABB07_03675.

Reaction sequence 2 (genes listed for only part of it)
1) Toluene => Benzyl alcohol. Reaction R02550. No gene is listed for this step.
2) Benzyl alcohol => Benzaldehyde. Benzyl alcohol + NAD+ <=> Benzaldehyde + NADH + H+ (R01763, EC 1.1.1.90). Catalysed by aryl-alcohol dehydrogenase: ABB07_37145.
3) Benzaldehyde => Benzoate. Benzaldehyde + NAD+ + H2O <=> Benzoate + NADH + H+ (R01419, EC 1.2.1.28). Catalysed by benzaldehyde dehydrogenase (NAD): ABB07_03675.

Further reactions
* 2-Hydroxymuconate <=> gamma-Oxalocrotonate (R03966, EC 5.3.2.6). Catalysed by 4-oxalocrotonate tautomerase: ABB07_07535.
* 2-Hydroxy-5-methyl-cis,cis-muconate <=> 2-Oxo-5-methyl-cis-muconate (R05389, EC 5.3.2.6). Catalysed by 4-oxalocrotonate tautomerase: ABB07_07535.
* trans-Cinnamate => cis-3-(3-Carboxyethenyl)-3,5-cyclohexadiene-1,2-diol. trans-Cinnamate + Oxygen + NADH + H+ <=> cis-3-(3-Carboxyethenyl)-3,5-cyclohexadiene-1,2-diol + NAD+ (R06783, EC 1.14.12.19). Catalysed by 3-phenylpropionate/trans-cinnamate dioxygenase ferredoxin reductase component: ABB07_25995, ABB07_27815; 3-phenylpropionate/trans-cinnamate dioxygenase ferredoxin component: ABB07_28895, ABB07_36330.
* trans-3-Hydroxycinnamate => trans-2,3-Dihydroxycinnamate. trans-3-Hydroxycinnamate + Oxygen + NADH + H+ <=> trans-2,3-Dihydroxycinnamate + H2O + NAD+ (R06787, EC 1.14.13.127). Catalysed by 3-(3-hydroxy-phenyl)propionate hydroxylase: ABB07_06855.
* 5-Carboxymethyl-2-hydroxymuconate <=> 5-Carboxy-2-oxohept-3-enedioate (R04379, EC 5.3.3.10). Catalysed by 5-carboxymethyl-2-hydroxymuconate isomerase: ABB07_27195, ABB07_36125.
* 2-Oxo-2,3-dihydrofuran-5-acetate => 3-Oxoadipate. 2-Oxo-2,3-dihydrofuran-5-acetate + H2O <=> 3-Oxoadipate (R02991, EC 3.1.1.24). Catalysed by 3-oxoadipate enol-lactonase / 4-carboxymuconolactone decarboxylase: ABB07_05225, ABB07_06770.
* 3,4-Dihydroxybenzoate => 3-Carboxy-cis,cis-muconate. 3,4-Dihydroxybenzoate + Oxygen <=> 3-Carboxy-cis,cis-muconate (R01631, EC 1.13.11.3). Catalysed by protocatechuate 3,4-dioxygenase, alpha subunit: ABB07_05215; protocatechuate 3,4-dioxygenase, beta subunit: ABB07_05210.
* 3-Carboxy-cis,cis-muconate => 2-Carboxy-2,5-dihydro-5-oxofuran-2-acetate. 2-Carboxy-2,5-dihydro-5-oxofuran-2-acetate <=> 3-Carboxy-cis,cis-muconate (R03307, EC 5.5.1.2). Catalysed by 3-carboxy-cis,cis-muconate cycloisomerase: ABB07_05220.
* 2-Carboxy-2,5-dihydro-5-oxofuran-2-acetate => 2-Oxo-2,3-dihydrofuran-5-acetate. 2-Carboxy-2,5-dihydro-5-oxofuran-2-acetate <=> 2-Oxo-2,3-dihydrofuran-5-acetate + CO2 (R03470, EC 4.1.1.44). Catalysed by 3-oxoadipate enol-lactonase / 4-carboxymuconolactone decarboxylase: ABB07_05225, ABB07_06770.
* 4-Hydroxybenzoate => 3,4-Dihydroxybenzoate. 4-Hydroxybenzoate + Oxygen + NADPH + H+ <=> 3,4-Dihydroxybenzoate + NADP+ + H2O (R01298, EC 1.14.13.2). Catalysed by p-hydroxybenzoate 3-monooxygenase: ABB07_22460, ABB07_32340.
* 3-Hydroxybenzaldehyde => 3-Hydroxybenzoate. 3-Hydroxybenzaldehyde + NAD+ + H2O <=> 3-Hydroxybenzoate + NADH + H+ (R07667, EC 1.2.1.28). Catalysed by benzaldehyde dehydrogenase (NAD): ABB07_03675.
* Phenol => 4-Hydroxybenzoate. 4-Hydroxybenzoate <=> Phenol + CO2 (R01238, EC 4.1.1.61). Catalysed by vanillate/4-hydroxybenzoate decarboxylase subunit C: ABB07_02030; flavin prenyltransferase: ABB07_02025, ABB07_16300; vanillate/4-hydroxybenzoate decarboxylase subunit D: ABB07_02035.
* Adipate semialdehyde => Adipate. Adipate semialdehyde + NADP+ + H2O <=> Adipate + NADPH + H+ (R05099, EC 1.2.1.4). Catalysed by NADP-dependent aldehyde dehydrogenase: ABB07_29130.
* 2-Chloromaleylacetate => 2-Maleylacetate. 2-Chloromaleylacetate + NADH <=> 2-Maleylacetate + NAD+ + Cl- (R05355, EC 1.3.1.32). Catalysed by maleylacetate reductase: ABB07_00145, ABB07_00155.
* 3-(3-Hydroxyphenyl)propanoic acid => 3-(2,3-Dihydroxyphenyl)propanoate. 3-(3-Hydroxyphenyl)propanoic acid + Oxygen + NADH + H+ <=> 3-(2,3-Dihydroxyphenyl)propanoate + H2O + NAD+ (R06786, EC 1.14.13.127). Catalysed by 3-(3-hydroxy-phenyl)propionate hydroxylase: ABB07_06855.
* Phenylpropanoate => cis-3-(Carboxy-ethyl)-3,5-cyclo-hexadiene-1,2-diol. Phenylpropanoate + Oxygen + NADH + H+ <=> cis-3-(Carboxy-ethyl)-3,5-cyclo-hexadiene-1,2-diol + NAD+ (R06782, EC 1.14.12.19). Catalysed by 3-phenylpropionate/trans-cinnamate dioxygenase ferredoxin reductase component: ABB07_25995, ABB07_27815; 3-phenylpropionate/trans-cinnamate dioxygenase ferredoxin component: ABB07_28895, ABB07_36330.
* 1-Hydroxymethylnaphthalene => 1-Naphthaldehyde. 1-Hydroxymethylnaphthalene + NAD+ <=> 1-Naphthaldehyde + NADH + H+ (R06917, EC 1.1.1.1). Catalysed by S-(hydroxymethyl)glutathione dehydrogenase / alcohol dehydrogenase: ABB07_26845, ABB07_30085; alcohol dehydrogenase, propanol-preferring: ABB07_24405, ABB07_34915.
* (2-Naphthyl)methanol => 2-Naphthaldehyde. (2-Naphthyl)methanol + NAD+ <=> 2-Naphthaldehyde + NADH + H+ (R06927, EC 1.1.1.1). Catalysed by S-(hydroxymethyl)glutathione dehydrogenase / alcohol dehydrogenase: ABB07_26845, ABB07_30085; alcohol dehydrogenase, propanol-preferring: ABB07_24405, ABB07_34915.
* 2-Bromomaleylacetate => 2-Maleylacetate. 2-Bromomaleylacetate + NADH + H+ <=> 2-Maleylacetate + NAD+ + Bromide (R07781, EC 1.3.1.32). Catalysed by maleylacetate reductase: ABB07_00145, ABB07_00155.

Name of this pathway: Degradation of aromatic compounds - Streptomyces incarnatus
KEGG pathway sinn01220
Class: Pathway map
